One subsystem of AGORA2 Pseudomonas aeruginosa 2192, a genome-scale metabolic model of Pseudomonas aeruginosa 2192, version 2.01: 192 reactions and 73 genes (part 1 of 2).
Reactions are grouped by the subsystem they have in other AGORA2 strains.

1. 1,3-propanediol dehydrogenase, reversible, EC 1.1.1.202
   3-Hydroxypropanal + H+ + NADH <-> Propane-1,3-diol + NAD+  (cytoplasm)
   Genes: WP_003158800.1 or WP_003158800.1
   MetaNetX MNXR7174

2. CDPcholine:1-alkenyl-2-acylglycerol cholinephosphotransferase
   1-Alkenyl-2-acylglycerol + CDPcholine <-> Choline plasmalogen + CMP + H+  (cytoplasm)
   Genes: WP_004348782.1

3. Acetyl-CoA:1-alkyl-sn-glycero-3-phosphate 2-O-acetyltransferase
   1-alkyl-sn-glycerol 3-phosphate(1-) + Acetyl-CoA + H+ <-> 2-Acetyl-1-alkyl-sn-glycero-3-phosphate + CoA  (cytoplasm)
   Genes: PA2G_RS31185

4. 14-methyl-hexa-decanoyl-ACP[acyl-carrier-protein] transferase, EC 2.3.1.180
   14-methyl-hexa-decanoyl-ACP + CoA <-> acyl carrier protein + fa12coa,Anteiso-C17:0 CoA Anteisoheptadecanoyl-CoA  (cytoplasm)
   Genes: PA2G_RS12265 or PA2G_RS21140
   MetaNetX MNXR53361

5. 2-methylbutanoyl-CoA[acyl-carrier-protein] transferase, EC 2.3.1.180
   2-methylbutanoyl-CoA(4-) + acyl carrier protein <-> 2-methylbutanoyl-ACP,2-methylbutyryl-ACP + CoA  (cytoplasm)
   Genes: PA2G_RS21140 or PA2G_RS12265
   MetaNetX MNXR53357

6. 12-methyl-tetra-decanoyl-ACP[acyl-carrier-protein] transferase, EC 2.3.1.180
   12-methyl-tetra-decanoyl-ACP + CoA <-> acyl carrier protein + fa4coa,Anteiso-C15:0 CoA Anteisopentadecanoyl-CoA  (cytoplasm)
   Genes: PA2G_RS21140 or PA2G_RS12265
   MetaNetX MNXR53360

7. 2-methylpropionyl-CoA[acyl-carrier-protein] transferase, EC 2.3.1.180
   acyl carrier protein + isobutyryl-CoA(4-) <-> 2-methylpropionyl-ACP,isobutyryl-ACP + CoA  (cytoplasm)
   Genes: PA2G_RS12265 or PA2G_RS21140
   MetaNetX MNXR53359

8. 14-methyl-pentadecanoyl-ACP[acyl-carrier-protein] transferase, EC 2.3.1.180
   14-methyl-pentadecanoyl-ACP + CoA <-> acyl carrier protein + fa6coa,Iso-C16:0 CoA Isohexadecanoyl-CoA  (cytoplasm)
   Genes: PA2G_RS12265 or PA2G_RS21140
   MetaNetX MNXR53365

9. 15-methyl-hexa-decanoyl-ACP[acyl-carrier-protein] transferase, EC 2.3.1.180
   15-methyl-hexa-decanoyl-ACP + CoA <-> acyl carrier protein + fa11coa, Iso-C17:0 CoA Isoheptadecanoyl-CoA  (cytoplasm)
   Genes: PA2G_RS21140 or PA2G_RS12265
   MetaNetX MNXR53363

10. 13-methyl-tetra-decanoyl-ACP[acyl-carrier-protein] transferase, EC 2.3.1.180
   13-methyl-tetra-decanoyl-ACP + CoA <-> acyl carrier protein + fa3coa,Iso-C15:0 CoA Isopentadecanoyl-CoA  (cytoplasm)
   Genes: PA2G_RS21140 or PA2G_RS12265
   MetaNetX MNXR53362

11. 12-methyl-tridecanoyl-ACP[acyl-carrier-protein] transferase, EC 2.3.1.180
   12-methyl-tridecanoyl-ACP + CoA <-> acyl carrier protein + fa1coa,Iso-C14:0 CoA Isotetradecanoyl-CoA  (cytoplasm)
   Genes: PA2G_RS21140 or PA2G_RS12265
   MetaNetX MNXR53364

12. 3-methylbutanoyl-CoA[acyl-carrier-protein] transferase, EC 2.3.1.180
   acyl carrier protein + Isovaleryl-CoA <-> 3-methylbutanoyl-ACP,isovaleryl-ACP + CoA  (cytoplasm)
   Genes: PA2G_RS12265 or PA2G_RS21140
   MetaNetX MNXR53358

13. hexadecanoyl-ACP[acyl-carrier-protein] transferase, EC 2.3.1.180
   CoA + Palmitoyl-ACP (n-C16:0ACP) <-> acyl carrier protein + Palmitoyl-CoA (n-C16:0CoA)  (cytoplasm)
   Genes: PA2G_RS21140 or PA2G_RS12265
   MetaNetX MNXR78083

14. stearyl-ACP[acyl-carrier-protein] transferase, EC 2.3.1.180
   CoA + Octadecanoyl-ACP (n-C18:0ACP) <-> acyl carrier protein + Stearoyl-CoA (n-C18:0CoA)  (cytoplasm)
   Genes: PA2G_RS21140 or PA2G_RS12265
   MetaNetX MNXR53368

15. tetradecanoyl-ACP[acyl-carrier-protein] transferase, EC 2.3.1.180
   CoA + Myristoyl-ACP (n-C14:0ACP) <-> acyl carrier protein + Tetradecanoyl-CoA (n-C14:0CoA)  (cytoplasm)
   Genes: PA2G_RS21140 or PA2G_RS12265
   MetaNetX MNXR53366

16. myristoyl-1-acylglycerol-3-phosphate O-acyltransferase, EC 2.3.1.51
   1-tetradecanoyl-sn-glycerol 3-phosphate + Tetradecanoyl-CoA (n-C14:0CoA) -> CoA + 1,2-ditetradecanoyl-sn-glycerol 3-phosphate  (cytoplasm)
   Genes: PA2G_RS29215 or PA2G_RS20095 or WP_004349993.1 or PA2G_RS21890 or PA2G_RS08440
   MetaNetX MNXR94333

17. CDP-diacylglycerol synthetase (n-C14:0), EC 2.7.7.41
   CTP + H+ + 1,2-ditetradecanoyl-sn-glycerol 3-phosphate -> CDP-1,2-ditetradecanoylglycerol + Diphosphate  (cytoplasm)
   Genes: PA2G_RS08435 or WP_003089962.1
   MetaNetX MNXR82152

18. Phosphatidylglycerol synthase (n-C14:0), EC 2.7.8.5
   CDP-1,2-ditetradecanoylglycerol + Glycerol 3-phosphate -> CMP + H+ + Phosphatidylglycerophosphate (ditetradecanoyl, n-C14:0)  (cytoplasm)
   Genes: PA2G_RS08705 or WP_003090349.1 or PA2G_RS08460
   MetaNetX MNXR69693

19. phosphatidylglycerol phosphate phosphatase (n-C14:0), EC 3.1.3.27
   H2O + Phosphatidylglycerophosphate (ditetradecanoyl, n-C14:0) -> Phosphatidylglycerol (ditetradecanoyl, n-C14:0) + phosphate  (cytoplasm)
   Genes: PA2G_RS17955 or WP_003093304.1
   MetaNetX MNXR94243

20. myristoyl-cardiolipin synthase, EC 2.7.8.-
   2 Phosphatidylglycerol (ditetradecanoyl, n-C14:0) <-> cardiolipin (tetratetradecanoyl, n-C14:0) + Glycerol  (cytoplasm)
   Genes: PA2G_RS29275 or PA2G_RS19165 or PA2G_RS06380 or PA2G_RS23725
   MetaNetX MNXR94338

21. palmitoyl-cardiolipin synthase, EC 2.7.8.-
   2 Phosphatidylglycerol (dihexadecanoyl, n-C16:0) <-> cardiolipin (tetrahexadecanoyl, n-C16:0) + Glycerol  (cytoplasm)
   Genes: PA2G_RS06380 or PA2G_RS19165 or PA2G_RS29275 or PA2G_RS23725
   MetaNetX MNXR80553

22. stearoyl-cardiolipin synthase, EC 2.7.8.-
   2 Phosphatidylglycerol (dioctadecanoyl, n-C18:0) <-> cardiolipin (tetraoctadecanoyl, n-C18:0) + Glycerol  (cytoplasm)
   Genes: PA2G_RS23725 or PA2G_RS29275 or PA2G_RS19165 or PA2G_RS06380
   MetaNetX MNXR80555

23. anteisopentadecanoyl-cardiolipin synthase, EC 2.7.8.-
   2 Phosphatidylglycerol (12-methyl-tetradecanoyl, anteiso-C15) <-> cardiolipin (12-methyl-tetradecanoyl, anteiso-C15) + Glycerol  (cytoplasm)
   Genes: PA2G_RS29275 or PA2G_RS06380 or PA2G_RS19165 or PA2G_RS23725
   MetaNetX MNXR80560

24. anteisoheptadecanoyl-cardiolipin synthase, EC 2.7.8.-
   2 Phosphatidylglycerol (14-methyl-hexadecanoyl, anteiso-C17) <-> cardiolipin (14-methyl-hexadecanoyl, anteiso-C17) + Glycerol  (cytoplasm)
   Genes: PA2G_RS23725 or PA2G_RS06380 or PA2G_RS19165 or PA2G_RS29275
   MetaNetX MNXR80557

25. isotetradecanoyl-cardiolipin synthase, EC 2.7.8.-
   2 Phosphatidylglycerol (12-methyltridecanoyl, iso-C14) <-> cardiolipin (12-methyl-tridecanoyl, iso-C14) + Glycerol  (cytoplasm)
   Genes: PA2G_RS19165 or PA2G_RS06380 or PA2G_RS29275 or PA2G_RS23725
   MetaNetX MNXR80558

26. isopentadecanoyl-cardiolipin synthase, EC 2.7.8.-
   2 Phosphatidylglycerol (13-methyltetradecanoyl, iso-C15) <-> cardiolipin (13-methyl-tetradecanoyl, iso-C15) + Glycerol  (cytoplasm)
   Genes: PA2G_RS06380 or PA2G_RS19165 or PA2G_RS29275 or PA2G_RS23725
   MetaNetX MNXR80559

27. isohexadecanoyl-cardiolipin synthase, EC 2.7.8.-
   2 Phosphatidylglycerol (14-methylpentadecanoyl, iso-C16) <-> cardiolipin (14-methyl-pentadecanoyl, iso-C16) + Glycerol  (cytoplasm)
   Genes: PA2G_RS29275 or PA2G_RS06380 or PA2G_RS19165 or PA2G_RS23725
   MetaNetX MNXR80561

28. isoheptadecanoyl-cardiolipin synthase, EC 2.7.8.-
   2 Phosphatidylglycerol (15-methyl-hexadecanoyl, iso-C17) <-> cardiolipin (15-methyl-hexadecanoyl, iso-C17) + Glycerol  (cytoplasm)
   Genes: PA2G_RS19165 or PA2G_RS06380 or PA2G_RS29275 or PA2G_RS23725
   MetaNetX MNXR80556

29. Glycerol Kinase, EC 2.7.1.30
   ATP + Glycerol -> ADP + Glycerol 3-phosphate + H+  (cytoplasm)
   Genes: PA2G_RS15585 or WP_043884827.1
   Rhea 21647; KEGG R00847; MetaNetX MNXR100348

30. glycerol-3-phosphate acyltransferase (C12:0), EC 2.3.1.15
   Dodecanoyl-ACP (n-C12:0ACP) + Glycerol 3-phosphate -> 1-acyl-sn-glycerol 3-phosphate(2-) + acyl carrier protein  (cytoplasm)
   Genes: WP_004352231.1 or PA2G_RS16040 or (unknown gene and PA2G_RS23075)
   MetaNetX MNXR55513

31. 1-tetradecanoyl-sn-glycerol 3-phosphate O-acyltransferase (n-C12:0), EC 2.3.1.51
   1-acyl-sn-glycerol 3-phosphate(2-) + Dodecanoyl-ACP (n-C12:0ACP) -> acyl carrier protein + 1,2-didodecanoyl-sn-glycerol 3-phosphate  (cytoplasm)
   Genes: PA2G_RS29215 or WP_004349993.1 or PA2G_RS20095 or PA2G_RS21890 or PA2G_RS08440
   MetaNetX MNXR68311

32. CDP-diacylglycerol synthetase (n-C12:0), EC 2.7.7.41
   CTP + H+ + 1,2-didodecanoyl-sn-glycerol 3-phosphate -> CDP-1,2-didodecanoylglycerol + Diphosphate  (cytoplasm)
   Genes: PA2G_RS08435 or WP_003089962.1
   MetaNetX MNXR68647

33. Phosphatidylglycerol synthase (n-C12:0), EC 2.7.8.5
   CDP-1,2-didodecanoylglycerol + Glycerol 3-phosphate -> CMP + H+ + Phosphatidylglycerophosphate (didodecanoyl, n-C12:0)  (cytoplasm)
   Genes: PA2G_RS08705 or WP_003090349.1 or PA2G_RS08460
   MetaNetX MNXR69692

34. phosphatidylglycerol phosphate phosphatase (n-C14:0), EC 3.1.3.27
   H2O + Phosphatidylglycerophosphate (didodecanoyl, n-C12:0) -> Phosphatidylglycerol (didodecanoyl, n-C12:0) + phosphate  (cytoplasm)
   Genes: WP_003093304.1 or PA2G_RS17955
   MetaNetX MNXR69680

35. Phosphatidylserine syntase (n-C12:0), EC 2.7.8.8
   CDP-1,2-didodecanoylglycerol + L-serine -> CMP + H+ + phosphatidylserine (didodecanoyl, n-C12:0)  (cytoplasm)
   Genes: PA2G_RS26920
   MetaNetX MNXR69812

36. Phosphatidylserine decarboxylase (n-C12:0), EC 4.1.1.65
   H+ + phosphatidylserine (didodecanoyl, n-C12:0) -> CO2 + phosphatidylethanolamine (didodecanoyl, n-C12:0)  (cytoplasm)
   Genes: PA2G_RS25560
   MetaNetX MNXR84034

37. Lysophospholipase L1 (2-acylglycerophosphotidate, n-C12:0), EC 3.1.1.5
   1-acyl-sn-glycerol 3-phosphate(2-) + H2O -> laurate + Glycerol 3-phosphate + H+  (cytoplasm)
   Genes: WP_004351443.1 or PA2G_RS13930 or PA2G_RS21630
   MetaNetX MNXR3269

38. glycerol-3-phosphate acyltransferase (C14:0), EC 2.3.1.15
   Glycerol 3-phosphate + Myristoyl-ACP (n-C14:0ACP) -> 1-tetradecanoyl-sn-glycerol 3-phosphate + acyl carrier protein  (cytoplasm)
   Genes: PA2G_RS16040 or WP_004352231.1 or (PA2G_RS23075 and unknown gene)
   MetaNetX MNXR69065

39. 1-tetradecanoyl-sn-glycerol 3-phosphate O-acyltransferase (n-C14:0), EC 2.3.1.51
   1-tetradecanoyl-sn-glycerol 3-phosphate + Myristoyl-ACP (n-C14:0ACP) -> acyl carrier protein + 1,2-ditetradecanoyl-sn-glycerol 3-phosphate  (cytoplasm)
   Genes: PA2G_RS08440 or PA2G_RS21890 or WP_004349993.1 or PA2G_RS20095 or PA2G_RS29215
   MetaNetX MNXR81582

40. Lysophospholipase L1 (2-acylglycerophosphotidate, n-C14:0), EC 3.1.1.5
   1-tetradecanoyl-sn-glycerol 3-phosphate + H2O -> Glycerol 3-phosphate + H+ + tetradecanoate (n-C14:0)  (cytoplasm)
   Genes: PA2G_RS13930 or PA2G_RS21630 or WP_004351443.1
   MetaNetX MNXR3270

41. glycerol-3-phosphate acyltransferase (C14:1), EC 2.3.1.15
   Glycerol 3-phosphate + cis-tetradec-7-enoyl-[acyl-carrier protein] (n-C14:1) -> 1-tetradec-7-enoyl-sn-glycerol 3-phosphate + acyl carrier protein  (cytoplasm)
   Genes: PA2G_RS16040 or WP_004352231.1 or (unknown gene and PA2G_RS23075)
   MetaNetX MNXR69066

42. 1-tetradec-7-enoyl-sn-glycerol 3-phosphate O-acyltransferase (n-C14:1), EC 2.3.1.51
   1-tetradec-7-enoyl-sn-glycerol 3-phosphate + cis-tetradec-7-enoyl-[acyl-carrier protein] (n-C14:1) -> acyl carrier protein + 1,2-ditetradec-7-enoyl-sn-glycerol 3-phosphate  (cytoplasm)
   Genes: PA2G_RS21890 or PA2G_RS08440 or PA2G_RS29215 or WP_004349993.1 or PA2G_RS20095
   MetaNetX MNXR68313

43. CDP-diacylglycerol synthetase (n-C14:1), EC 2.7.7.41
   CTP + H+ + 1,2-ditetradec-7-enoyl-sn-glycerol 3-phosphate -> CDP-1,2-ditetradec-7-enoylglycerol + Diphosphate  (cytoplasm)
   Genes: WP_003089962.1 or PA2G_RS08435
   MetaNetX MNXR68649

44. Phosphatidylglycerol synthase (n-C14:1), EC 2.7.8.5
   CDP-1,2-ditetradec-7-enoylglycerol + Glycerol 3-phosphate -> CMP + H+ + Phosphatidylglycerophosphate (ditetradec-7-enoyl, n-C14:1)  (cytoplasm)
   Genes: WP_003090349.1 or PA2G_RS08460 or PA2G_RS08705
   MetaNetX MNXR69694

45. phosphatidylglycerol phosphate phosphatase (n-C14:1), EC 3.1.3.27
   H2O + Phosphatidylglycerophosphate (ditetradec-7-enoyl, n-C14:1) -> Phosphatidylglycerol (ditetradec-7-enoyl, n-C14:1) + phosphate  (cytoplasm)
   Genes: WP_003093304.1 or PA2G_RS17955
   MetaNetX MNXR94244

46. Phosphatidylserine syntase (n-C14:1), EC 2.7.8.8
   CDP-1,2-ditetradec-7-enoylglycerol + L-serine -> CMP + H+ + phosphatidylserine (ditetradec-7-enoyl, n-C14:1)  (cytoplasm)
   Genes: PA2G_RS26920
   MetaNetX MNXR69814

47. Phosphatidylserine decarboxylase (n-C14:1), EC 4.1.1.65
   H+ + phosphatidylserine (ditetradec-7-enoyl, n-C14:1) -> CO2 + phosphatidylethanolamine (ditetradec-7-enoyl, n-C14:1)  (cytoplasm)
   Genes: PA2G_RS25560
   MetaNetX MNXR94266

48. Lysophospholipase L1 (2-acylglycerophosphotidate, n-C14:1), EC 3.1.1.5
   1-tetradec-7-enoyl-sn-glycerol 3-phosphate + H2O -> Glycerol 3-phosphate + H+ + tetradecenoate (n-C14:1)  (cytoplasm)
   Genes: PA2G_RS21630 or PA2G_RS13930 or WP_004351443.1
   MetaNetX MNXR69333

49. glycerol-3-phosphate acyltransferase (C16:0), EC 2.3.1.15
   Glycerol 3-phosphate + Palmitoyl-ACP (n-C16:0ACP) -> 1-hexadecanoyl-sn-glycerol 3-phosphate + acyl carrier protein  (cytoplasm)
   Genes: WP_004352231.1 or PA2G_RS16040 or (PA2G_RS23075 and unknown gene)
   MetaNetX MNXR69067

50. palmitoyl-1-acylglycerol-3-phosphate O-acyltransferase, EC 2.3.1.51
   1-hexadecanoyl-sn-glycerol 3-phosphate + Palmitoyl-CoA (n-C16:0CoA) -> CoA + 1,2-dihexadecanoyl-sn-glycerol 3-phosphate  (cytoplasm)
   Genes: PA2G_RS29215 or PA2G_RS20095 or WP_004349993.1 or PA2G_RS21890 or PA2G_RS08440
   MetaNetX MNXR94332

51. CDP-diacylglycerol synthetase (n-C16:0), EC 2.7.7.41
   CTP + H+ + 1,2-dihexadecanoyl-sn-glycerol 3-phosphate -> CDP-1,2-dihexadecanoylglycerol + Diphosphate  (cytoplasm)
   Genes: WP_003089962.1 or PA2G_RS08435
   MetaNetX MNXR82153

52. Phosphatidylglycerol synthase (n-C16:0), EC 2.7.8.5
   CDP-1,2-dihexadecanoylglycerol + Glycerol 3-phosphate -> CMP + H+ + Phosphatidylglycerophosphate (dihexadecanoyl, n-C16:0)  (cytoplasm)
   Genes: WP_003090349.1 or PA2G_RS08460 or PA2G_RS08705
   MetaNetX MNXR69695

53. phosphatidylglycerol phosphate phosphatase (n-C16:0), EC 3.1.3.27
   H2O + Phosphatidylglycerophosphate (dihexadecanoyl, n-C16:0) -> Phosphatidylglycerol (dihexadecanoyl, n-C16:0) + phosphate  (cytoplasm)
   Genes: PA2G_RS17955 or WP_003093304.1
   MetaNetX MNXR69683

54. Phosphatidylserine syntase (n-C16:0), EC 2.7.8.8
   CDP-1,2-dihexadecanoylglycerol + L-serine -> CMP + H+ + phosphatidylserine (dihexadecanoyl, n-C16:0)  (cytoplasm)
   Genes: PA2G_RS26920
   MetaNetX MNXR69815

55. Phosphatidylserine decarboxylase (n-C16:0), EC 4.1.1.65
   H+ + phosphatidylserine (dihexadecanoyl, n-C16:0) -> CO2 + phosphatidylethanolamine (dihexadecanoyl, n-C16:0)  (cytoplasm)
   Genes: PA2G_RS25560
   MetaNetX MNXR69804

56. 1-hexadecanoyl-sn-glycerol 3-phosphate O-acyltransferase (n-C16:0), EC 2.3.1.51
   1-hexadecanoyl-sn-glycerol 3-phosphate + Palmitoyl-ACP (n-C16:0ACP) -> acyl carrier protein + 1,2-dihexadecanoyl-sn-glycerol 3-phosphate  (cytoplasm)
   Genes: PA2G_RS08440 or PA2G_RS21890 or PA2G_RS20095 or WP_004349993.1 or PA2G_RS29215
   MetaNetX MNXR81583

57. Lysophospholipase L1 (2-acylglycerophosphotidate, n-C16:0), EC 3.1.1.5
   1-hexadecanoyl-sn-glycerol 3-phosphate + H2O -> Glycerol 3-phosphate + H+ + Hexadecanoate (n-C16:0)  (cytoplasm)
   Genes: WP_004351443.1 or PA2G_RS13930 or PA2G_RS21630
   MetaNetX MNXR69334

58. glycerol-3-phosphate acyltransferase (C16:1), EC 2.3.1.15
   Glycerol 3-phosphate + cis-hexadec-9-enoyl-[acyl-carrier protein] (n-C16:1) -> 1-hexadec-9-enoyl-sn-glycerol 3-phosphate + acyl carrier protein  (cytoplasm)
   Genes: PA2G_RS16040 or WP_004352231.1 or (unknown gene and PA2G_RS23075)
   MetaNetX MNXR82925

59. 1-hexadec-7-enoyl-sn-glycerol 3-phosphate O-acyltransferase (n-C16:1), EC 2.3.1.51
   1-hexadec-9-enoyl-sn-glycerol 3-phosphate + cis-hexadec-9-enoyl-[acyl-carrier protein] (n-C16:1) -> acyl carrier protein + 1,2-dihexadec-9-enoyl-sn-glycerol 3-phosphate  (cytoplasm)
   Genes: PA2G_RS08440 or PA2G_RS21890 or PA2G_RS20095 or WP_004349993.1 or PA2G_RS29215
   MetaNetX MNXR81585

60. CDP-diacylglycerol synthetase (n-C16:1), EC 2.7.7.41
   CTP + H+ + 1,2-dihexadec-9-enoyl-sn-glycerol 3-phosphate -> CDP-1,2-dihexadec-9-enoylglycerol + Diphosphate  (cytoplasm)
   Genes: PA2G_RS08435 or WP_003089962.1
   MetaNetX MNXR68652

61. Phosphatidylglycerol synthase (n-C16:1), EC 2.7.8.5
   CDP-1,2-dihexadec-9-enoylglycerol + Glycerol 3-phosphate -> CMP + H+ + Phosphatidylglycerophosphate (dihexadec-9-enoyl, n-C16:1)  (cytoplasm)
   Genes: PA2G_RS08705 or PA2G_RS08460 or WP_003090349.1
   MetaNetX MNXR69697

62. phosphatidylglycerol phosphate phosphatase (n-C16:1), EC 3.1.3.27
   H2O + Phosphatidylglycerophosphate (dihexadec-9-enoyl, n-C16:1) -> Phosphatidylglycerol (dihexadec-9-enoyl, n-C16:1) + phosphate  (cytoplasm)
   Genes: WP_003093304.1 or PA2G_RS17955
   MetaNetX MNXR69685

63. Phosphatidylserine syntase (n-C16:1), EC 2.7.8.8
   CDP-1,2-dihexadec-9-enoylglycerol + L-serine -> CMP + H+ + phosphatidylserine (dihexadec-9-enoyl, n-C16:1)  (cytoplasm)
   Genes: PA2G_RS26920
   MetaNetX MNXR69816

64. Phosphatidylserine decarboxylase (n-C16:1), EC 4.1.1.65
   H+ + phosphatidylserine (dihexadec-9-enoyl, n-C16:1) -> CO2 + phosphatidylethanolamine (dihexadec-9enoyl, n-C16:1)  (cytoplasm)
   Genes: PA2G_RS25560
   MetaNetX MNXR84036

65. Lysophospholipase L1 (2-acylglycerophosphotidate, n-C16:1), EC 3.1.1.5
   1-hexadec-9-enoyl-sn-glycerol 3-phosphate + H2O -> Glycerol 3-phosphate + H+ + Hexadecenoate (n-C16:1)  (cytoplasm)
   Genes: PA2G_RS21630 or PA2G_RS13930 or WP_004351443.1
   MetaNetX MNXR80380

66. glycerol-3-phosphate acyltransferase (C18:0), EC 2.3.1.15
   Glycerol 3-phosphate + Octadecanoyl-ACP (n-C18:0ACP) -> 1-octadecanoyl-sn-glycerol 3-phosphate + acyl carrier protein  (cytoplasm)
   Genes: PA2G_RS16040 or WP_004352231.1 or (unknown gene and PA2G_RS23075)
   MetaNetX MNXR82926

67. stearoyl-1-acylglycerol-3-phosphate O-acyltransferase, EC 2.3.1.51
   1-octadecanoyl-sn-glycerol 3-phosphate + Stearoyl-CoA (n-C18:0CoA) -> CoA + 1,2-dioctadecanoyl-sn-glycerol 3-phosphate  (cytoplasm)
   Genes: PA2G_RS21890 or PA2G_RS08440 or PA2G_RS29215 or PA2G_RS20095 or WP_004349993.1
   MetaNetX MNXR94334

68. CDP-diacylglycerol synthetase (n-C18:0), EC 2.7.7.41
   CTP + H+ + 1,2-dioctadecanoyl-sn-glycerol 3-phosphate -> CDP-1,2-dioctadecanoylglycerol + Diphosphate  (cytoplasm)
   Genes: PA2G_RS08435 or WP_003089962.1
   MetaNetX MNXR82154

69. Phosphatidylglycerol synthase (n-C18:0), EC 2.7.8.5
   CDP-1,2-dioctadecanoylglycerol + Glycerol 3-phosphate -> CMP + H+ + Phosphatidylglycerophosphate (dioctadecanoyl, n-C18:0)  (cytoplasm)
   Genes: PA2G_RS08705 or PA2G_RS08460 or WP_003090349.1
   MetaNetX MNXR69698

70. phosphatidylglycerol phosphate phosphatase (n-C18:0), EC 3.1.3.27
   H2O + Phosphatidylglycerophosphate (dioctadecanoyl, n-C18:0) -> Phosphatidylglycerol (dioctadecanoyl, n-C18:0) + phosphate  (cytoplasm)
   Genes: PA2G_RS17955 or WP_003093304.1
   MetaNetX MNXR69686

71. Phosphatidylserine syntase (n-C18:0), EC 2.7.8.8
   CDP-1,2-dioctadecanoylglycerol + L-serine -> CMP + H+ + phosphatidylserine (dioctadecanoyl, n-C18:0)  (cytoplasm)
   Genes: PA2G_RS26920
   MetaNetX MNXR69817

72. Phosphatidylserine decarboxylase (n-C18:0), EC 4.1.1.65
   H+ + phosphatidylserine (dioctadecanoyl, n-C18:0) -> CO2 + phosphatidylethanolamine (dioctadecanoyl, n-C18:0)  (cytoplasm)
   Genes: PA2G_RS25560
   MetaNetX MNXR69806

73. 1-octadecanoyl-sn-glycerol 3-phosphate O-acyltransferase (n-C18:0), EC 2.3.1.51
   1-octadecanoyl-sn-glycerol 3-phosphate + Octadecanoyl-ACP (n-C18:0ACP) -> acyl carrier protein + 1,2-dioctadecanoyl-sn-glycerol 3-phosphate  (cytoplasm)
   Genes: PA2G_RS20095 or WP_004349993.1 or PA2G_RS29215 or PA2G_RS08440 or PA2G_RS21890
   MetaNetX MNXR81586

74. Lysophospholipase L1 (2-acylglycerophosphotidate, n-C18:0), EC 3.1.1.5
   1-octadecanoyl-sn-glycerol 3-phosphate + H2O -> Glycerol 3-phosphate + H+ + octadecanoate (n-C18:0)  (cytoplasm)
   Genes: PA2G_RS13930 or PA2G_RS21630 or WP_004351443.1
   MetaNetX MNXR69336

75. glycerol-3-phosphate acyltransferase (C18:1), EC 2.3.1.15
   Glycerol 3-phosphate + cis-octadec-11-enoyl-[acyl-carrier protein] (n-C18:1) -> 1-octadec-11-enoyl-sn-glycerol 3-phosphate + acyl carrier protein  (cytoplasm)
   Genes: WP_004352231.1 or PA2G_RS16040 or (PA2G_RS23075 and unknown gene)
   MetaNetX MNXR82928

76. 1-octadec-7-enoyl-sn-glycerol 3-phosphate O-acyltransferase (n-C18:1), EC 2.3.1.51
   1-octadec-11-enoyl-sn-glycerol 3-phosphate + cis-octadec-11-enoyl-[acyl-carrier protein] (n-C18:1) -> acyl carrier protein + 1,2-dioctadec-11-enoyl-sn-glycerol 3-phosphate  (cytoplasm)
   Genes: PA2G_RS08440 or PA2G_RS21890 or WP_004349993.1 or PA2G_RS20095 or PA2G_RS29215
   MetaNetX MNXR81588

77. CDP-diacylglycerol synthetase (n-C18:1), EC 2.7.7.41
   CTP + H+ + 1,2-dioctadec-11-enoyl-sn-glycerol 3-phosphate -> CDP-1,2-dioctadec-11-enoylglycerol + Diphosphate  (cytoplasm)
   Genes: PA2G_RS08435 or WP_003089962.1
   MetaNetX MNXR68654

78. Phosphatidylglycerol synthase (n-C18:1), EC 2.7.8.5
   CDP-1,2-dioctadec-11-enoylglycerol + Glycerol 3-phosphate -> CMP + H+ + Phosphatidylglycerophosphate (dioctadec-11-enoyl, n-C18:1)  (cytoplasm)
   Genes: WP_003090349.1 or PA2G_RS08460 or PA2G_RS08705
   MetaNetX MNXR69699

79. phosphatidylglycerol phosphate phosphatase (n-C18:1), EC 3.1.3.27
   H2O + Phosphatidylglycerophosphate (dioctadec-11-enoyl, n-C18:1) -> Phosphatidylglycerol (dioctadec-11-enoyl, n-C18:1) + phosphate  (cytoplasm)
   Genes: PA2G_RS17955 or WP_003093304.1
   MetaNetX MNXR69687

80. Phosphatidylserine syntase (n-C18:1), EC 2.7.8.8
   CDP-1,2-dioctadec-11-enoylglycerol + L-serine -> CMP + H+ + phosphatidylserine (dioctadec-11-enoyl, n-C18:1)  (cytoplasm)
   Genes: PA2G_RS26920
   MetaNetX MNXR69818

81. Phosphatidylserine decarboxylase (n-C18:1), EC 4.1.1.65
   H+ + phosphatidylserine (dioctadec-11-enoyl, n-C18:1) -> CO2 + phosphatidylethanolamine (dioctadec-11-enoyl, n-C18:1)  (cytoplasm)
   Genes: PA2G_RS25560
   MetaNetX MNXR69807

82. Lysophospholipase L1 (2-acylglycerophosphotidate, n-C18:1), EC 3.1.1.5
   1-octadec-11-enoyl-sn-glycerol 3-phosphate + H2O -> Glycerol 3-phosphate + H+ + octadecenoate (n-C18:1)  (cytoplasm)
   Genes: PA2G_RS13930 or PA2G_RS21630 or WP_004351443.1
   MetaNetX MNXR69337

83. anteisopentadecanoyl-glycerol-3-phosphate O-acyltransferase, EC 2.3.1.15
   fa4coa,Anteiso-C15:0 CoA Anteisopentadecanoyl-CoA + Glycerol 3-phosphate + H+ -> 1-anteisopentadecanoyl-sn-glycerol 3-phosphate (12-methyl-tetradecanoyl, anteiso-C15) + CoA  (cytoplasm)
   Genes: WP_004352231.1 or PA2G_RS16040 or (PA2G_RS23075 and unknown gene)
   MetaNetX MNXR28666

84. anteisopentadecanoyl-1-acylglycerol-3-phosphate O-acyltransferase, EC 2.3.1.51
   1-anteisopentadecanoyl-sn-glycerol 3-phosphate (12-methyl-tetradecanoyl, anteiso-C15) + fa4coa,Anteiso-C15:0 CoA Anteisopentadecanoyl-CoA -> CoA + H+ + 1,2-dianteisopentadecanoyl-sn-glycerol 3-phosphate (12-methyl-tetradecanoyl, anteiso-C15)  (cytoplasm)
   Genes: WP_004349993.1 or PA2G_RS20095 or PA2G_RS29215 or PA2G_RS08440 or PA2G_RS21890
   MetaNetX MNXR28675

85. anteisopentadecanoyl-phosphatidate cytidylyltransferase, EC 2.7.7.41
   CTP + H+ + 1,2-dianteisopentadecanoyl-sn-glycerol 3-phosphate (12-methyl-tetradecanoyl, anteiso-C15) -> CDP-1,2-dianteisopentadecanoylglycerol (12-methyl-tetradecanoyl, anteiso-C15) + Diphosphate  (cytoplasm)
   Genes: WP_003089962.1 or PA2G_RS08435
   MetaNetX MNXR80505

86. anteisopentadecanoyl-CDPdiacylglycerolsn-glycerol-3-phosphate 3-phosphatidyltransferase, EC 2.7.8.5
   CDP-1,2-dianteisopentadecanoylglycerol (12-methyl-tetradecanoyl, anteiso-C15) + Glycerol 3-phosphate -> CMP + H+ + Phosphatidylglycerophosphate (12-methyl-tetradecanoyl, anteiso-C15)  (cytoplasm)
   Genes: PA2G_RS08705 or WP_003090349.1 or PA2G_RS08460
   MetaNetX MNXR28720

87. anteisopentadecanoyl-Phosphatidylglycerophosphate phosphohydrolase, EC 3.1.3.27
   H2O + Phosphatidylglycerophosphate (12-methyl-tetradecanoyl, anteiso-C15) -> Phosphatidylglycerol (12-methyl-tetradecanoyl, anteiso-C15) + phosphate  (cytoplasm)
   Genes: WP_003093304.1 or PA2G_RS17955
   MetaNetX MNXR28726

88. anteisopentadecanoyl-CDPdiacylglycerol-serine O-phosphatidyltransferase, EC 2.7.8.8
   CDP-1,2-dianteisopentadecanoylglycerol (12-methyl-tetradecanoyl, anteiso-C15) + L-serine -> CMP + H+ + Phosphatidylserine (12-methyl-tetradecanoyl, anteiso-C15)  (cytoplasm)
   Genes: PA2G_RS26920
   MetaNetX MNXR28687

89. anteisopentadecanoyl-phosphatidylserine decarboxylase, EC 4.1.1.65
   H+ + Phosphatidylserine (12-methyl-tetradecanoyl, anteiso-C15) -> CO2 + Phosphatidylethanolamine (12-methyl-tetradecanoyl, anteiso-C15)  (cytoplasm)
   Genes: PA2G_RS25560
   MetaNetX MNXR28693

90. anteisoheptadecanoyl-glycerol-3-phosphate O-acyltransferase, EC 2.3.1.15
   fa12coa,Anteiso-C17:0 CoA Anteisoheptadecanoyl-CoA + Glycerol 3-phosphate -> 1-anteisoheptadecanoyl-sn-glycerol 3-phosphate (14-methyl-hexadecanoyl, anteiso-C17) + CoA  (cytoplasm)
   Genes: PA2G_RS16040 or WP_004352231.1 or (unknown gene and PA2G_RS23075)
   MetaNetX MNXR28663

91. anteisoheptadecanoyl-1-acylglycerol-3-phosphate O-acyltransferase, EC 2.3.1.51
   1-anteisoheptadecanoyl-sn-glycerol 3-phosphate (14-methyl-hexadecanoyl, anteiso-C17) + fa12coa,Anteiso-C17:0 CoA Anteisoheptadecanoyl-CoA -> CoA + 1,2-dianteisoheptadecanoyl-sn-glycerol 3-phosphate (14-methyl-hexadecanoyl, anteiso-C17)  (cytoplasm)
   Genes: PA2G_RS29215 or PA2G_RS20095 or WP_004349993.1 or PA2G_RS21890 or PA2G_RS08440
   MetaNetX MNXR28671

92. anteisoheptadecanoyl-phosphatidate cytidylyltransferase, EC 2.7.7.41
   CTP + H+ + 1,2-dianteisoheptadecanoyl-sn-glycerol 3-phosphate (14-methyl-hexadecanoyl, anteiso-C17) -> CDP-1,2-dianteisoheptadecanoylglycerol (14-methyl-hexadecanoyl, anteiso-C17) + Diphosphate  (cytoplasm)
   Genes: WP_003089962.1 or PA2G_RS08435
   MetaNetX MNXR80502

93. anteisoheptadecanoyl-CDPdiacylglycerolsn-glycerol-3-phosphate 3-phosphatidyltransferase, EC 2.7.8.5
   CDP-1,2-dianteisoheptadecanoylglycerol (14-methyl-hexadecanoyl, anteiso-C17) + Glycerol 3-phosphate -> CMP + H+ + Phosphatidylglycerophosphate (14-methyl-hexadecanoyl, anteiso-C17)  (cytoplasm)
   Genes: PA2G_RS08460 or WP_003090349.1 or PA2G_RS08705
   MetaNetX MNXR28717

94. anteisoheptadecanoyl-Phosphatidylglycerophosphate phosphohydrolase, EC 3.1.3.27
   H2O + Phosphatidylglycerophosphate (14-methyl-hexadecanoyl, anteiso-C17) -> Phosphatidylglycerol (14-methyl-hexadecanoyl, anteiso-C17) + phosphate  (cytoplasm)
   Genes: PA2G_RS17955 or WP_003093304.1
   MetaNetX MNXR28723

95. anteisoheptadecanoyl-CDPdiacylglycerol-serine O-phosphatidyltransferase, EC 2.7.8.8
   CDP-1,2-dianteisoheptadecanoylglycerol (14-methyl-hexadecanoyl, anteiso-C17) + L-serine -> CMP + H+ + Phosphatidylserine (14-methyl-hexadecanoyl, anteiso-C17)  (cytoplasm)
   Genes: PA2G_RS26920
   MetaNetX MNXR28684

96. anteisoheptadecanoyl-phosphatidylserine decarboxylase, EC 4.1.1.65
   H+ + Phosphatidylserine (14-methyl-hexadecanoyl, anteiso-C17) -> CO2 + Phosphatidylethanolamine (14-methyl-hexadecanoyl, anteiso-C17)  (cytoplasm)
   Genes: PA2G_RS25560
   MetaNetX MNXR28690

97. isotetradecanoyl-glycerol-3-phosphate O-acyltransferase, EC 2.3.1.15
   Glycerol 3-phosphate + H+ + fa1coa,Iso-C14:0 CoA Isotetradecanoyl-CoA -> 1-isotetradecanoyl-sn-glycerol 3-phosphate (12-methyl-tridecanoyl, iso-C14) + CoA  (cytoplasm)
   Genes: WP_004352231.1 or PA2G_RS16040 or (unknown gene and PA2G_RS23075)
   MetaNetX MNXR28664

Subsystem: Glycerophospholipid metabolism